Glutathione metabolism in Kallipyga massiliensis ph2
Subsystem of AGORA 1.03 Kallipyga massiliensis ph2, a genome-scale metabolic model of Kallipyga massiliensis ph2. It holds 3 reactions and 5 genes.

1. Alanyl Aminopeptidase (Cys-Gly) (AMPTASECG), EC 3.4.11.1, 3.4.11.2, 3.4.11.23
   L-cysteinylglycine + H2O => L-cysteine + Glycine  (cytosol)
   Genes: g.206992.CDS.734 or g.206992.CDS.599 or (g.206992.CDS.465 or g.206992.CDS.1093)

2. Gamma-Glutamylcysteine Synthetase (GLUCYS), EC 6.3.2.2
   ATP + L-cysteine + L-glutamate(1-) => ADP + gamma-L-Glutamyl-L-cysteine + H+ + phosphate  (cytosol)
   Genes: g.206992.CDS.604

3. Gamma-glutamyltransferase (GGTA)
   L-cysteinylglycine + L-glutamate(1-) => Reduced glutathione + H2O  (cytosol)
   Genes: unknown gene

Genes: g.206992.CDS.734, g.206992.CDS.599, g.206992.CDS.465, g.206992.CDS.1093, g.206992.CDS.604